Alternate Carbon and Nitrogen source, Dipeptide Metabolism in an organism or community that the file does not name
Subsystem of iCHO3K_cho_generic_unblocked (LewisLabUCSD/iCHO3K), a genome-scale metabolic model of an organism or community that the file does not name. It holds 3 reactions and 3 genes.
The model file names no subsystems; reactions are grouped by the subsystem or pathway that their identifiers have in BiGG, VMH, KEGG or MetaCyc, so a group may be only a fragment of its pathway.

1. hydrolysis of glycylphenylalanine, EC 3.4.11.2, 3.4.13
   glycylphenylalanine + h2o -> glycine + l-phenylalanine  (cytosol)

2. hydrolysis of glycylycine for uptake
   glycylglycine c4h8n2o3 + h2o -> 2 glycine  (cytosol)
   Genes: 100761203 or 100760626

3. hydrolysis of Leucylleucine in the small intestine for cellular uptake, EC 3.4.13
   h2o + leucylleucine <-> 2 l-leucine  (cytosol)
   Genes: 100768932

Genes: 100761203, 100760626, 100768932